AGORA 1.03 Serratia liquefaciens ATCC 27592: Peptide metabolism
Organism: Serratia liquefaciens ATCC 27592
18 reactions and 8 genes.

reaction | equation | compartment | EC | gene rule | PMID
ALAASP1c: Hydrolysis of L-alanyl-L-aspartate | L-alanyl-L-aspartate + H2O <=> L-alanine + L-aspartate(1-) | cytosol | - | (g.210587.CDS.1637 or g.210587.CDS.3702) or (g.210587.CDS.1990 or g.210587.CDS.243) or g.210587.CDS.1681 or g.210587.CDS.689 or g.210587.CDS.1382 or g.210587.CDS.3090 or g.210587.CDS.1382 | -
ALAGLN1c: Hydrolysis of L-alanyl-L-glutamine | L-alanyl-L-glutamine + H2O <=> L-alanine + L-glutamine | cytosol | - | (g.210587.CDS.1637 or g.210587.CDS.3702) or (g.210587.CDS.1990 or g.210587.CDS.243) or g.210587.CDS.1681 or g.210587.CDS.689 or g.210587.CDS.1382 or g.210587.CDS.3090 or g.210587.CDS.1382 | -
ALAGLU1c: Hydrolysis of L-alanyl-L-glutamate | L-alanyl-L-glutamate + H2O <=> L-alanine + L-glutamate(1-) | cytosol | - | (g.210587.CDS.1637 or g.210587.CDS.3702) or (g.210587.CDS.1990 or g.210587.CDS.243) or g.210587.CDS.1681 or g.210587.CDS.689 or g.210587.CDS.1382 or g.210587.CDS.3090 or g.210587.CDS.1382 | -
ALAGLY1c: Hydrolysis of L-alanylglycine | L-alanylglycine + H2O <=> L-alanine + Glycine | cytosol | - | (g.210587.CDS.3702 or g.210587.CDS.1637) or (g.210587.CDS.243 or g.210587.CDS.1990) or g.210587.CDS.1681 or g.210587.CDS.689 or g.210587.CDS.1382 or g.210587.CDS.3090 or g.210587.CDS.1382 | -
ALAHIS1c: Hydrolysis of L-alanyl-L-histidine | L-alanyl-L-histidine + H2O <=> L-alanine + L-histidine | cytosol | - | (g.210587.CDS.1637 or g.210587.CDS.3702) or (g.210587.CDS.1990 or g.210587.CDS.243) or g.210587.CDS.1681 or g.210587.CDS.689 or g.210587.CDS.1382 or g.210587.CDS.3090 or g.210587.CDS.1382 | -
ALALEU1c: Hydrolysis of L-alanyl-L-leucine | L-alanyl-L-leucine + H2O <=> L-alanine + L-leucine | cytosol | - | (g.210587.CDS.3702 or g.210587.CDS.1637) or (g.210587.CDS.1990 or g.210587.CDS.243) or g.210587.CDS.1681 or g.210587.CDS.689 or g.210587.CDS.1382 or g.210587.CDS.3090 or g.210587.CDS.1382 | -
ALATHR1c: Hydrolysis of L-alanyl-L-threonine | L-alanyl-L-threonine + H2O <=> L-alanine + L-threonine | cytosol | - | (g.210587.CDS.3702 or g.210587.CDS.1637) or (g.210587.CDS.243 or g.210587.CDS.1990) or g.210587.CDS.1681 or g.210587.CDS.689 or g.210587.CDS.1382 or g.210587.CDS.3090 or g.210587.CDS.1382 | -
METALA1c: Hydrolysis of L-methionyl-L-alanine | H2O + L-methionyl-L-alanine <=> L-alanine + L-methionine | cytosol | - | (g.210587.CDS.1637 or g.210587.CDS.3702) or (g.210587.CDS.1990 or g.210587.CDS.243) or g.210587.CDS.1681 or g.210587.CDS.689 or g.210587.CDS.1382 or g.210587.CDS.3090 or g.210587.CDS.1382 | -
GLYMET1c: Hydrolysis of Glycyl-L-methionine | Glycyl-L-methionine + H2O <=> Glycine + L-methionine | cytosol | - | (g.210587.CDS.3702 or g.210587.CDS.1637) or (g.210587.CDS.243 or g.210587.CDS.1990) or g.210587.CDS.1681 or g.210587.CDS.689 or g.210587.CDS.1382 or g.210587.CDS.3090 or g.210587.CDS.1382 | -
GLYASN1c: Hydrolysis of Glycyl-L-asparagine | Glycyl-L-asparagine + H2O <=> L-asparagine + Glycine | cytosol | - | (g.210587.CDS.1637 or g.210587.CDS.3702) or (g.210587.CDS.1990 or g.210587.CDS.243) or g.210587.CDS.1681 or g.210587.CDS.689 or g.210587.CDS.1382 or g.210587.CDS.3090 or g.210587.CDS.1382 | -
GLYASP1c: Hydrolysis of Glycyl-L-aspartate | Glycyl-L-aspartate + H2O <=> L-aspartate(1-) + Glycine | cytosol | - | (g.210587.CDS.3702 or g.210587.CDS.1637) or (g.210587.CDS.1990 or g.210587.CDS.243) or g.210587.CDS.1681 or g.210587.CDS.689 or g.210587.CDS.1382 or g.210587.CDS.3090 or g.210587.CDS.1382 | -
GLYGLN1c: Hydrolysis of Glycyl-L-glutamine | Glycyl-L-glutamine + H2O <=> L-glutamine + Glycine | cytosol | - | (g.210587.CDS.1637 or g.210587.CDS.3702) or (g.210587.CDS.1990 or g.210587.CDS.243) or g.210587.CDS.1681 or g.210587.CDS.689 or g.210587.CDS.1382 or g.210587.CDS.3090 or g.210587.CDS.1382 | -
GLYGLU1c: Hydrolysis of Glycyl-L-glutamate | Glycyl-L-glutamate + H2O <=> L-glutamate(1-) + Glycine | cytosol | - | (g.210587.CDS.3702 or g.210587.CDS.1637) or (g.210587.CDS.1990 or g.210587.CDS.243) or g.210587.CDS.1681 or g.210587.CDS.689 or g.210587.CDS.1382 or g.210587.CDS.3090 or g.210587.CDS.1382 | -
GLYLEUHYDROc: Hydrolysis of Glycylleucine | Glycylleucine + H2O <=> Glycine + L-leucine | cytosol | 3.4.11.2 | (g.210587.CDS.1637 or g.210587.CDS.3702) or (g.210587.CDS.1990 or g.210587.CDS.243) or g.210587.CDS.1681 or g.210587.CDS.689 or g.210587.CDS.1382 or g.210587.CDS.3090 or g.210587.CDS.1382 | -
GLYPHEHYc: Hydrolysis of Glycylphenylalanine | Glycylphenylalanine + H2O <=> Glycine + L-phenylalanine | cytosol | 3.4.11.2, 3.4.13 | (g.210587.CDS.1637 or g.210587.CDS.3702) or (g.210587.CDS.1990 or g.210587.CDS.243) or g.210587.CDS.1681 or g.210587.CDS.689 or g.210587.CDS.1382 or g.210587.CDS.3090 or g.210587.CDS.1382 | -
GLYPROPRO1c: Hydrolysis of Prolylglycine | Glycylproline + H2O <=> Glycine + L-proline | cytosol | 3.4.13.18 | (g.210587.CDS.3702 or g.210587.CDS.1637) or (g.210587.CDS.1990 or g.210587.CDS.243) or g.210587.CDS.1681 or g.210587.CDS.689 or g.210587.CDS.1382 or g.210587.CDS.3090 or g.210587.CDS.1382 | -
GLYTYR1c: Hydrolysis of Glycyl-L-tyrosine | Glycyl-L-tyrosine + H2O <=> Glycine + L-tyrosine | cytosol | - | (g.210587.CDS.1637 or g.210587.CDS.3702) or (g.210587.CDS.1990 or g.210587.CDS.243) or g.210587.CDS.1681 or g.210587.CDS.689 or g.210587.CDS.1382 or g.210587.CDS.3090 or g.210587.CDS.1382 | -
AMPTASEGC: Gly-Cys aminopeptidase | Gly-Cys + H2O => L-cysteine + Glycine | cytosol | - | (g.210587.CDS.3702 or g.210587.CDS.1637) or (g.210587.CDS.243 or g.210587.CDS.1990) or g.210587.CDS.1681 or g.210587.CDS.689 or g.210587.CDS.1382 or g.210587.CDS.3090 or g.210587.CDS.1382 | -

Genes: g.210587.CDS.1637, g.210587.CDS.3702, g.210587.CDS.1990, g.210587.CDS.243, g.210587.CDS.1681, g.210587.CDS.689, g.210587.CDS.1382, g.210587.CDS.3090